Pathway: Other glycan degradation - Sphingomonas sp. MM-1
KEGG pathway sphm00511
Organism: Sphingomonas sp. MM-1 (Prokaryotes > Bacteria > Alphaproteobacteria > Sphingomonas)
Projected from a reference pathway through KEGG orthologs, so not all of it need apply to this organism.
Class: Metabolism > Glycan biosynthesis and metabolism

Genes:
G432_02400: beta-N-acetylhexosaminidase [K12373; EC 3.2.1.52]
